A KEGG organism pathway
Organism: Arthrobacter sp. MN05-02 (Prokaryotes > Bacteria > Actinomycetota > Arthrobacter)
Genes are placed on KEGG's reference pathway by orthology. The organism may not use every step.
Only part of this genome's gene assignments is listed here.

Reactions
  1-Hydroxymethylnaphthalene => 1-Naphthaldehyde. 1-Hydroxymethylnaphthalene + NAD+ <=> 1-Naphthaldehyde + NADH + H+ (R06917, EC 1.1.1.1). Catalysed by S-(hydroxymethyl)glutathione dehydrogenase / alcohol dehydrogenase: MN0502_07220.
  (2-Naphthyl)methanol => 2-Naphthaldehyde. (2-Naphthyl)methanol + NAD+ <=> 2-Naphthaldehyde + NADH + H+ (R06927, EC 1.1.1.1). Catalysed by S-(hydroxymethyl)glutathione dehydrogenase / alcohol dehydrogenase: MN0502_07220.

This pathway is Degradation of aromatic compounds - Arthrobacter sp. MN05-02.
KEGG pathway artm01220
Class: Pathway map
